EXC-STARCH-N27 in an organism or community that the file does not name
Subsystem of output (mishakula-group/BioEMMA_article), a genome-scale metabolic model of an organism or community that the file does not name. It holds 14 reactions and 18 genes.

1. ATP phosphohydrolase (protein-secreting), EC 7.1.2.2, 3.6.3.14
   H2O + ATP => Phosphate + H+ + ADP  (cytosol)
   Genes: (GJPNBCKF_00052 and GJPNBCKF_02045 and GJPNBCKF_02047) or GJPNBCKF_00548 or GJPNBCKF_00638 or GJPNBCKF_01138 or GJPNBCKF_01402 or GJPNBCKF_01722 or GJPNBCKF_02054 or GJPNBCKF_02519 or GJPNBCKF_02951 or GJPNBCKF_03957 or GJPNBCKF_04008 or GJPNBCKF_04349

2. ATP phosphohydrolase (disaccharide-importing), EC 7.5.2.1, 3.6.3.19
   H2O [cytosol] + ATP [cytosol] + Amylotriose [extracellular space] => Phosphate [cytosol] + H+ [cytosol] + ADP [cytosol] + Amylotriose [cytosol]
   Genes: GJPNBCKF_00548 or GJPNBCKF_01138 or GJPNBCKF_01402 or GJPNBCKF_01722 or GJPNBCKF_02951 or GJPNBCKF_03957 or GJPNBCKF_04008 or GJPNBCKF_04349

3. alpha-amylase, EC 3.2.1.1
   Starch <=> Dextrin  (cytosol)
   Genes: GJPNBCKF_02802

4. alpha or beta glcosidase (acting on maltotridecaose), EC 3.2.1.1
   Maltotridecaose-e0 + 6 H2O => D-Glucose + 6 Maltose  (extracellular space)
   Genes: GJPNBCKF_02802

5. Maltose-ABC transport, EC 3.6.3.18, 3.6.3.19, 3.A.1.1.-
   H2O [cytosol] + ATP [cytosol] + Maltose [extracellular space] => Phosphate [cytosol] + H+ [cytosol] + Maltose [cytosol] + ADP [cytosol]
   Genes: GJPNBCKF_00548 or GJPNBCKF_00574 or GJPNBCKF_01138 or GJPNBCKF_01402 or GJPNBCKF_01719 or GJPNBCKF_01722 or GJPNBCKF_02943 or GJPNBCKF_02951 or GJPNBCKF_03957 or GJPNBCKF_04008 or GJPNBCKF_04349

6. alpha or beta glcosidase (acting on maltooctaose), EC 3.2.1.1
   3 H2O + Maltooctaose-e0 => 4 Maltose  (extracellular space)
   Genes: GJPNBCKF_02802

7. alpha or beta glcosidase (acting on maltohexose), EC 3.2.1.1
   2 H2O + Maltohexaose-e0 => 3 Maltose  (extracellular space)
   Genes: GJPNBCKF_02802

8. alpha or beta glcosidase (acting on maltoundecaose), EC 3.2.1.1
   5 H2O + Maltoundecaose-e0 => D-Glucose + 5 Maltose  (extracellular space)
   Genes: GJPNBCKF_02802

9. gamma-amylase (exo, acting on n=27 starch), EC 3.2.1.3
   26 H2O + starch (n=27, 3xalpha1-6, 23xalpha1-4)-e0 => 27 D-Glucose  (extracellular space)

10. gamma-amylase (exo, acting on maltotridecaose), EC 3.2.1.3
   Maltotridecaose-e0 + 12 H2O => 13 D-Glucose  (extracellular space)

11. gamma-amylase (exo, acting on Maltoundecaose), EC 3.2.1.3
   10 H2O + Maltoundecaose-e0 => 11 D-Glucose  (extracellular space)

12. gamma-amylase (exo, acting on Maltooctaose), EC 3.2.1.3
   7 H2O + Maltooctaose-e0 => 8 D-Glucose  (extracellular space)

13. gamma-amylase (exo, acting on Maltohexaose), EC 3.2.1.3
   5 H2O + Maltohexaose-e0 => 6 D-Glucose  (extracellular space)

14. gamma-amylase (exo, acting on n=19 starch), EC 3.2.1.3
   18 H2O + starch (n=19, 3xalpha1-6, 15xalpha1-4)-e0 => 19 D-Glucose  (extracellular space)

Genes: GJPNBCKF_00052, GJPNBCKF_02045, GJPNBCKF_02047, GJPNBCKF_00548, GJPNBCKF_00638, GJPNBCKF_01138, GJPNBCKF_01402, GJPNBCKF_01722, GJPNBCKF_02054, GJPNBCKF_02519, GJPNBCKF_02951, GJPNBCKF_03957, GJPNBCKF_04008, GJPNBCKF_04349, GJPNBCKF_00574, GJPNBCKF_01719, GJPNBCKF_02943, GJPNBCKF_02802